MegaModel for ASV00410 from 2 GCFs (ModelSEED/ProjectNotebooks): Fatty acid synthesis
Organism: an organism or community that the file does not name
58 reactions and 7 genes.
The model file names no subsystems; reactions are grouped by the subsystem or pathway that their identifiers have in BiGG, VMH, KEGG or MetaCyc, so a group may be only a fragment of its pathway.

- 10-methyl-undecanoyl-ACP + H+ + Malonyl-[acyl-carrier protein] -> 12-methyl-3-oxo-tridecanoyl-ACP + acyl carrier protein + CO2 in the cytosol. 10-methyl-undecanoyl-ACPmalonyl-[acyl-carrier-protein] C-acyltransferase (decarboxylating) (EC 2.3.1.41), encoded by g.24438.CDS.1489 and (g.24438.CDS.1485 or g.24438.CDS.823).
- 12-methyl-3-oxo-tridecanoyl-ACP + H+ + NADPH <-> 12-methyl-3-hydroxy-tridecanoyl-ACP + NADP+ in the cytosol. 12-methyl-3-oxo-tridecanoyl-ACPNADP+ oxidoreductase (EC 1.1.1.100), encoded by g.24438.CDS.627 or g.24438.CDS.1000 or g.24438.CDS.1422 or g.24438.CDS.1160.
- 12-methyl-tridecanoyl-ACP + H+ + Malonyl-[acyl-carrier protein] -> 14-methyl-3-oxo-pentadecanoyl-ACP + acyl carrier protein + CO2 in the cytosol. 12-methyl-tridecanoyl-ACPmalonyl-[acyl-carrier-protein] C-acyltransferase (decarboxylating) (EC 2.3.1.41), encoded by (g.24438.CDS.1485 or g.24438.CDS.823) and g.24438.CDS.1489.
- 14-methyl-3-oxo-pentadecanoyl-ACP + H+ + NADPH <-> 14-methyl-3-hydroxy-pentadecanoyl-ACP + NADP+ in the cytosol. 14-methyl-3-oxo-pentadecanoyl-ACPNADP+ oxidoreductase (EC 1.1.1.100), encoded by g.24438.CDS.1160 or g.24438.CDS.1422 or g.24438.CDS.627 or g.24438.CDS.1000.
- 2-methylpropionyl-ACP,isobutyryl-ACP + H+ + Malonyl-[acyl-carrier protein] -> 4-methyl-3-oxo-pentanoyl-ACP + acyl carrier protein + CO2 in the cytosol. 2-methylpropionyl-ACPmalonyl-[acyl-carrier-protein] C-acyltransferase (decarboxylating) (EC 2.3.1.41), encoded by g.24438.CDS.1489 and (g.24438.CDS.1485 or g.24438.CDS.823).
- 4-methyl-3-oxo-pentanoyl-ACP + H+ + NADPH <-> 4-methyl-3-hydroxy-pentanoyl-ACP + NADP+ in the cytosol. 4-methyl-3-oxo-pentanoyl-ACPNADP+ oxidoreductase (EC 1.1.1.100), encoded by g.24438.CDS.1160 or g.24438.CDS.1000 or g.24438.CDS.627 or g.24438.CDS.1422.
- 3-methylbutanoyl-ACP,isovaleryl-ACP + H+ + Malonyl-[acyl-carrier protein] -> 5-methyl-3-oxo-hexanoyl-ACP + acyl carrier protein + CO2 in the cytosol. 3-methylbutanoyl-ACPmalonyl-[acyl-carrier-protein] C-acyltransferase (decarboxylating) (EC 2.3.1.41), encoded by g.24438.CDS.1489 and (g.24438.CDS.823 or g.24438.CDS.1485).
- 5-methyl-3-oxo-hexanoyl-ACP + H+ + NADPH <-> 5-methyl-3-hydroxy-hexanoyl-ACP + NADP+ in the cytosol. 5-methyl-3-oxo-hexanoyl-ACPNADP+ oxidoreductase (EC 1.1.1.100), encoded by g.24438.CDS.1160 or g.24438.CDS.1000 or g.24438.CDS.627 or g.24438.CDS.1422.
- 5-methyl-3-hydroxy-hexanoyl-ACP -> 5-methyl-trans-hex-2-enoyl-ACP + H2O in the cytosol. 5-methyl-3-hydroxy-hexanoyl-ACP hydro-lyase (EC 4.2.1.59), no gene assigned.
- 5-methyl-trans-hex-2-enoyl-ACP + H+ + NADPH -> 5-methyl-hexanoyl-ACP + NADP+ in the cytosol. 5mthex2eACP[c][e]:nad[c]P+ oxidoreductase (A-specific) (EC 1.3.1.10), no gene assigned.
- 5-methyl-hexanoyl-ACP + H+ + Malonyl-[acyl-carrier protein] -> 7-methyl-3-oxo-octanoyl-ACP + acyl carrier protein + CO2 in the cytosol. 5-methyl-hexanoyl-ACPmalonyl-[acyl-carrier-protein] C-acyltransferase (decarboxylating) (EC 2.3.1.41), encoded by (g.24438.CDS.823 or g.24438.CDS.1485) and g.24438.CDS.1489.
- 7-methyl-3-oxo-octanoyl-ACP + H+ + NADPH <-> 7-methyl-3-hydroxy-octanoyl-ACP + NADP+ in the cytosol. 7-methyl-3-oxo-octanoyl-ACPNADP+ oxidoreductase (EC 1.1.1.100), encoded by g.24438.CDS.1160 or g.24438.CDS.1422 or g.24438.CDS.627 or g.24438.CDS.1000.
- 7-methyl-3-hydroxy-octanoyl-ACP -> 7-methyl-trans-oct-2-enoyl-ACP + H2O in the cytosol. 7-methyl-3-hydroxy-octanoyl-ACP hydro-lyase (EC 4.2.1.59), no gene assigned.
- 7-methyl-trans-oct-2-enoyl-ACP + H+ + NADH -> 7-methyl-octanoyl-ACP + NAD+ in the cytosol. 7-methyl-trans-oct-2-enoyl-ACPNAD+ oxidoreductase (A-specific) (EC 1.3.1.9), no gene assigned.
- 7-methyl-octanoyl-ACP + H+ + Malonyl-[acyl-carrier protein] -> 9-methyl-3-oxo-decanoyl-ACP + acyl carrier protein + CO2 in the cytosol. 7-methyl-octanoyl-ACPmalonyl-[acyl-carrier-protein] C-acyltransferase (decarboxylating) (EC 2.3.1.41), encoded by g.24438.CDS.1489 and (g.24438.CDS.1485 or g.24438.CDS.823).
- 9-methyl-3-oxo-decanoyl-ACP + H+ + NADPH <-> 9-methyl-3-hydroxy-decanoyl-ACP + NADP+ in the cytosol. 9-methyl-3-oxo-decanoyl-ACPNADP+ oxidoreductase (EC 1.1.1.100), encoded by g.24438.CDS.1160 or g.24438.CDS.1422 or g.24438.CDS.1000 or g.24438.CDS.627.
- 9-methyl-3-hydroxy-decanoyl-ACP -> 9-methyl-trans-dec-2-enoyl-ACP + H2O in the cytosol. 9-methyl-3-hydroxy-decanoyl-ACP hydro-lyase (EC 4.2.1.59), no gene assigned.
- 2-methylbutanoyl-ACP,2-methylbutyryl-ACP + H+ + Malonyl-[acyl-carrier protein] -> 4-methyl-3-oxo-hexanoyl-ACP + acyl carrier protein + CO2 in the cytosol. 4-methyl-3-oxo-hexanoyl-ACPmalonyl-[acyl-carrier-protein] C-acyltransferase (decarboxylating) (EC 2.3.1.41), encoded by g.24438.CDS.1489 and (g.24438.CDS.823 or g.24438.CDS.1485).
- 4-methyl-3-oxo-hexanoyl-ACP + H+ + NADPH <-> 4-methyl-3-hydroxy-hexanoyl-ACP + NADP+ in the cytosol. 4-methyl-3-oxo-hexanoyl-ACPNADP+ oxidoreductase (EC 1.1.1.100), encoded by g.24438.CDS.1160 or g.24438.CDS.1000 or g.24438.CDS.627 or g.24438.CDS.1422.
- 4-methyl-3-hydroxy-hexanoyl-ACP -> 4-methyl-trans-hex-2-enoyl-ACP + H2O in the cytosol. 4-methyl-3-hydroxy-hexanoyl-ACP hydro-lyase (EC 4.2.1.59), no gene assigned.
- 4-methyl-trans-hex-2-enoyl-ACP + H+ + NADPH -> 4-methyl-hexanoyl-ACP + NADP+ in the cytosol. 4mthex2eACP[c][e]:nad[c]P+ oxidoreductase (A-specific) (EC 1.3.1.10), no gene assigned.
- 4-methyl-hexanoyl-ACP + H+ + Malonyl-[acyl-carrier protein] -> 6-methyl-3-oxo-octanoyl-ACP + acyl carrier protein + CO2 in the cytosol. 4-methyl-hexanoyl-ACPmalonyl-[acyl-carrier-protein] C-acyltransferase (decarboxylating) (EC 2.3.1.41), encoded by (g.24438.CDS.823 or g.24438.CDS.1485) and g.24438.CDS.1489.
- 6-methyl-3-oxo-octanoyl-ACP + H+ + NADPH <-> 6-methyl-3-hydroxy-octanoyl-ACP + NADP+ in the cytosol. 6-methyl-3-oxo-octanoyl-ACPNADP+ oxidoreductase (EC 1.1.1.100), encoded by g.24438.CDS.1160 or g.24438.CDS.1422 or g.24438.CDS.627 or g.24438.CDS.1000.
- 6-methyl-3-hydroxy-octanoyl-ACP -> 6-methyl-trans-oct-2-enoyl-ACP + H2O in the cytosol. 6-methyl-3-hydroxy-octanoyl-ACP hydro-lyase (EC 4.2.1.59), no gene assigned.
- 4-methyl-pentanoyl-ACP + H+ + Malonyl-[acyl-carrier protein] -> 6-methyl-3-oxo-heptanoyl-ACP + acyl carrier protein + CO2 in the cytosol. 4-methyl-pentanoyl-ACPmalonyl-[acyl-carrier-protein] C-acyltransferase (decarboxylating) (EC 2.3.1.41), encoded by g.24438.CDS.1489 and (g.24438.CDS.823 or g.24438.CDS.1485).
- 6-methyl-3-oxo-heptanoyl-ACP + H+ + NADPH <-> 6-methyl-3-hydroxy-heptanoyl-ACP + NADP+ in the cytosol. 6-methyl-3-oxo-heptanoyl-ACPNADP+ oxidoreductase (EC 1.1.1.100), encoded by g.24438.CDS.1422 or g.24438.CDS.627 or g.24438.CDS.1000 or g.24438.CDS.1160.
- 6-methyl-heptanoyl-ACP + H+ + Malonyl-[acyl-carrier protein] -> 8-methyl-3-oxo-nonanoyl-ACP + acyl carrier protein + CO2 in the cytosol. 6-methyl-heptanoyl-ACPmalonyl-[acyl-carrier-protein] C-acyltransferase (decarboxylating) (EC 2.3.1.41), encoded by g.24438.CDS.1489 and (g.24438.CDS.823 or g.24438.CDS.1485).
- 8-methyl-3-oxo-nonanoyl-ACP + H+ + NADPH <-> 8-methyl-3-hydroxy-nonanoyl-ACP + NADP+ in the cytosol. 8-methyl-3-oxo-nonanoyl-ACPNADP+ oxidoreductase (EC 1.1.1.100), encoded by g.24438.CDS.627 or g.24438.CDS.1000 or g.24438.CDS.1422 or g.24438.CDS.1160.
- 6-methyl-octanoyl-ACP + H+ + Malonyl-[acyl-carrier protein] -> 8-methyl-3-oxo-decanoyl-ACP + acyl carrier protein + CO2 in the cytosol. 6-methyl-octanoyl-ACPmalonyl-[acyl-carrier-protein] C-acyltransferase (decarboxylating) (EC 2.3.1.41), encoded by (g.24438.CDS.823 or g.24438.CDS.1485) and g.24438.CDS.1489.
- 8-methyl-3-oxo-decanoyl-ACP + H+ + NADPH <-> 8-methyl-3-hydroxy-decanoyl-ACP + NADP+ in the cytosol. 8-methyl-3-oxo-decanoyl-ACPNADP+ oxidoreductase (EC 1.1.1.100), encoded by g.24438.CDS.627 or g.24438.CDS.1000 or g.24438.CDS.1422 or g.24438.CDS.1160.
- 8-methyl-3-hydroxy-decanoyl-ACP -> 8-methyl-trans-dec-2-enoyl-ACP + H2O in the cytosol. 8-methyl-3-hydroxy-decanoyl-ACP hydro-lyase (EC 4.2.1.59), no gene assigned.
- 8-methyl-trans-dec-2-enoyl-ACP + H+ + NADPH -> 8-methyl-decanoyl-ACP + NADP+ in the cytosol. 8mtdec2eACP[c][e]:nad[c]P+ oxidoreductase (A-specific) (EC 1.3.1.10), no gene assigned.
- 8-methyl-decanoyl-ACP + H+ + Malonyl-[acyl-carrier protein] -> 10-methyl-3-oxo-dodecanoyl-ACP + acyl carrier protein + CO2 in the cytosol. 8-methyl-decanoyl-ACPmalonyl-[acyl-carrier-protein] C-acyltransferase (decarboxylating) (EC 2.3.1.41), encoded by (g.24438.CDS.1485 or g.24438.CDS.823) and g.24438.CDS.1489.
- 10-methyl-3-oxo-dodecanoyl-ACP + H+ + NADPH <-> 10-methyl-3-hydroxy-dodecanoyl-ACP + NADP+ in the cytosol. 10-methyl-3-oxo-dodecanoyl-ACPNADP+ oxidoreductase (EC 1.1.1.100), encoded by g.24438.CDS.1160 or g.24438.CDS.1000 or g.24438.CDS.627 or g.24438.CDS.1422.
- 10-methyl-3-hydroxy-dodecanoyl-ACP -> 10-methyl-trans-dodec-2-enoyl-ACP + H2O in the cytosol. 10-methyl-3-hydroxy-dodecanoyl-ACP hydro-lyase (EC 4.2.1.59), no gene assigned.
- 10-methyl-trans-dodec-2-enoyl-ACP + H+ + NADPH -> 10-methyl-dodecanoyl-ACP + NADP+ in the cytosol. 10mtddec2eACP[c][e]:nad[c]P+ oxidoreductase (A-specific) (EC 1.3.1.10), no gene assigned.
- 10-methyl-dodecanoyl-ACP + H+ + Malonyl-[acyl-carrier protein] -> 12-methyl-3-oxo-tetra-decanoyl-ACP + acyl carrier protein + CO2 in the cytosol. 10-methyl-dodecanoyl-ACPmalonyl-[acyl-carrier-protein] C-acyltransferase (decarboxylating) (EC 2.3.1.41), encoded by (g.24438.CDS.823 or g.24438.CDS.1485) and g.24438.CDS.1489.
- 12-methyl-3-oxo-tetra-decanoyl-ACP + H+ + NADPH <-> 12-methyl-3-hydroxy-tetra-decanoyl-ACP + NADP+ in the cytosol. 12-methyl-3-oxo-tetra-decanoyl-ACPNADP+ oxidoreductase (EC 1.1.1.100), encoded by g.24438.CDS.1422 or g.24438.CDS.627 or g.24438.CDS.1000 or g.24438.CDS.1160.
- 12-methyl-3-hydroxy-tetra-decanoyl-ACP -> 12-methyl-trans-tetra-dec-2-enoyl-ACP + H2O in the cytosol. 12-methyl-3-hydroxy-tetra-decanoyl-ACP hydro-lyase (EC 4.2.1.59), no gene assigned.
- 12-methyl-trans-tetra-dec-2-enoyl-ACP + H+ + NADPH -> 12-methyl-tetra-decanoyl-ACP + NADP+ in the cytosol. 12mtmrs2eACP[c][e]:nad[c]P+ oxidoreductase (A-specific) (EC 1.3.1.10), no gene assigned.
- 12-methyl-tetra-decanoyl-ACP + H+ + Malonyl-[acyl-carrier protein] -> 14-methyl-3-oxo-hexa-decanoyl-ACP + acyl carrier protein + CO2 in the cytosol. 12-methyl-tetra-decanoyl-ACPmalonyl-[acyl-carrier-protein] C-acyltransferase (decarboxylating) (EC 2.3.1.41), encoded by (g.24438.CDS.1485 or g.24438.CDS.823) and g.24438.CDS.1489.
- 14-methyl-3-oxo-hexa-decanoyl-ACP + H+ + NADPH <-> 14-methyl-3-hydroxy-hexa-decanoyl-ACP + NADP+ in the cytosol. 14-methyl-3-oxo-hexa-decanoyl-ACPNADP+ oxidoreductase (EC 1.1.1.100), encoded by g.24438.CDS.1160 or g.24438.CDS.1422 or g.24438.CDS.627 or g.24438.CDS.1000.
- 14-methyl-3-hydroxy-hexa-decanoyl-ACP -> 14-methyl-trans-hexa-dec-2-enoyl-ACP + H2O in the cytosol. 14-methyl-3-hydroxy-hexa-decanoyl-ACP hydro-lyase (EC 4.2.1.59), no gene assigned.
- 14-methyl-trans-hexa-dec-2-enoyl-ACP + H+ + NADPH -> 14-methyl-hexa-decanoyl-ACP + NADP+ in the cytosol. 14mtpalm2eACP[c][e]:nad[c]P+ oxidoreductase (A-specific) (EC 1.3.1.10), no gene assigned.
- 8-methyl-nonanoyl-ACP + H+ + Malonyl-[acyl-carrier protein] -> 10-methyl-3-oxo-undecanoyl-ACP + acyl carrier protein + CO2 in the cytosol. 8-methyl-nonanoyl-ACPmalonyl-[acyl-carrier-protein] C-acyltransferase (decarboxylating) (EC 2.3.1.41), encoded by g.24438.CDS.1489 and (g.24438.CDS.1485 or g.24438.CDS.823).
- 10-methyl-3-oxo-undecanoyl-ACP + H+ + NADPH <-> 10-methyl-3-hydroxy-undecanoyl-ACP + NADP+ in the cytosol. 10-methyl-3-oxo-undecanoyl-ACPNADP+ oxidoreductase (EC 1.1.1.100), encoded by g.24438.CDS.1422 or g.24438.CDS.1000 or g.24438.CDS.627 or g.24438.CDS.1160.
- 9-methyl-decanoyl-ACP + H+ + Malonyl-[acyl-carrier protein] -> 11-methyl-3-oxo-dodecanoyl-ACP + acyl carrier protein + CO2 in the cytosol. 9-methyl-decanoyl-ACPmalonyl-[acyl-carrier-protein] C-acyltransferase (decarboxylating) (EC 2.3.1.41), encoded by g.24438.CDS.1489 and (g.24438.CDS.1485 or g.24438.CDS.823).
- 11-methyl-3-oxo-dodecanoyl-ACP + H+ + NADPH <-> 11-methyl-3-hydroxy-dodecanoyl-ACP + NADP+ in the cytosol. 11-methyl-3-oxo-dodecanoyl-ACPNADP+ oxidoreductase (EC 1.1.1.100), encoded by g.24438.CDS.1160 or g.24438.CDS.1422 or g.24438.CDS.627 or g.24438.CDS.1000.
- 11-methyl-3-hydroxy-dodecanoyl-ACP -> 11-methyl-trans-dodec-2-enoyl-ACP + H2O in the cytosol. 11-methyl-3-hydroxy-dodecanoyl-ACP hydro-lyase (EC 4.2.1.59), no gene assigned.
- 11-methyl-trans-dodec-2-enoyl-ACP + H+ + NADPH -> 11-methyl-dodecanoyl-ACP + NADP+ in the cytosol. 11mtddec2eACP[c][e]:nad[c]P+ oxidoreductase (A-specific) (EC 1.3.1.10), no gene assigned.
- 11-methyl-dodecanoyl-ACP + H+ + Malonyl-[acyl-carrier protein] -> 13-methyl-3-oxo-tetra-decanoyl-ACP + acyl carrier protein + CO2 in the cytosol. 11-methyl-dodecanoyl-ACPmalonyl-[acyl-carrier-protein] C-acyltransferase (decarboxylating) (EC 2.3.1.41), encoded by g.24438.CDS.1489 and (g.24438.CDS.823 or g.24438.CDS.1485).
- 13-methyl-3-oxo-tetra-decanoyl-ACP + H+ + NADPH <-> 13-methyl-3-hydroxy-tetra-decanoyl-ACP + NADP+ in the cytosol. 13-methyl-3-oxo-tetra-decanoyl-ACPNADP+ oxidoreductase (EC 1.1.1.100), encoded by g.24438.CDS.627 or g.24438.CDS.1000 or g.24438.CDS.1422 or g.24438.CDS.1160.
- 13-methyl-3-hydroxy-tetra-decanoyl-ACP -> 13-methyl-trans-tetra-dec-2-enoyl-ACP + H2O in the cytosol. 13-methyl-3-hydroxy-tetra-decanoyl-ACP hydro-lyase (EC 4.2.1.59), no gene assigned.
- 13-methyl-trans-tetra-dec-2-enoyl-ACP + H+ + NADPH -> 13-methyl-tetra-decanoyl-ACP + NADP+ in the cytosol. 13mtmrs2eACP[c][e]:nad[c]P+ oxidoreductase (A-specific) (EC 1.3.1.10), no gene assigned.
- 13-methyl-tetra-decanoyl-ACP + H+ + Malonyl-[acyl-carrier protein] -> 15-methyl-3-oxo-hexa-decanoyl-ACP + acyl carrier protein + CO2 in the cytosol. 13-methyl-tetra-decanoyl-ACPmalonyl-[acyl-carrier-protein] C-acyltransferase (decarboxylating) (EC 2.3.1.41), encoded by (g.24438.CDS.1485 or g.24438.CDS.823) and g.24438.CDS.1489.
- 15-methyl-3-oxo-hexa-decanoyl-ACP + H+ + NADPH <-> 15-methyl-3-hydroxy-hexa-decanoyl-ACP + NADP+ in the cytosol. 15-methyl-3-oxo-hexa-decanoyl-ACPNADP+ oxidoreductase (EC 1.1.1.100), encoded by g.24438.CDS.1160 or g.24438.CDS.1422 or g.24438.CDS.1000 or g.24438.CDS.627.
- 15-methyl-3-hydroxy-hexa-decanoyl-ACP -> 15-methyl-trans-hexa-dec-2-enoyl-ACP + H2O in the cytosol. 15-methyl-3-hydroxy-hexa-decanoyl-ACP hydro-lyase (EC 4.2.1.59), no gene assigned.
- 15-methyl-trans-hexa-dec-2-enoyl-ACP + H+ + NADPH -> 15-methyl-hexa-decanoyl-ACP + NADP+ in the cytosol. 15mtpalm2eACP[c][e]:nad[c]P+ oxidoreductase (A-specific) (EC 1.3.1.10), no gene assigned.